A KEGG organism pathway
Organism: Sphingomonas sp. J315 (Prokaryotes > Bacteria > Alphaproteobacteria > Sphingomonas)
The steps and any description are KEGG's general ones. This genome's genes are matched to them by orthology.
Only part of this genome's gene assignments is listed here.

Reactions
* GTP => 2,5-Diamino-6-(5-phospho-D-ribosylamino)pyrimidin-4(3H)-one. GTP + 4 H2O <=> Formate + 2,5-Diamino-6-(5-phospho-D-ribosylamino)pyrimidin-4(3H)-one + 2 Orthophosphate (R00425, EC 3.5.4.25). Catalysed by 3,4-dihydroxy 2-butanone 4-phosphate synthase / GTP cyclohydrolase II: ribB (LRS08_08500).
* 7-Carboxy-7-carbaguanine => 7-Cyano-7-carbaguanine. 2 ATP + Ammonia + 7-Carboxy-7-carbaguanine <=> 2 AMP + 2 Diphosphate + 7-Cyano-7-carbaguanine (R09978, EC 6.3.4.20). Catalysed by 7-cyano-7-deazaguanine synthase: queC (LRS08_03305).
* 7-Cyano-7-carbaguanine => 7-Aminomethyl-7-carbaguanine. 7-Aminomethyl-7-carbaguanine + 2 NADP+ <=> 7-Cyano-7-carbaguanine + 2 NADPH + 2 H+ (R07605, EC 1.7.1.13). Catalysed by 7-cyano-7-deazaguanine reductase: queF (LRS08_13080).
* Molybdopterin => Adenylated molybdopterin. ATP + Molybdopterin <=> Diphosphate + Adenylated molybdopterin (R09726, EC 2.7.7.75). Catalysed by molybdopterin adenylyltransferase: moaB (LRS08_00215).

The pathway described above: Folate biosynthesis - Sphingomonas sp. J315
KEGG pathway spjn00790
Class: Metabolism > Metabolism of cofactors and vitamins
